Propanoate metabolism in Gardnerella vaginalis
Subsystem of 2702.488 (emmamglass/bacterialvaginosis_interactions), a genome-scale metabolic model of Gardnerella vaginalis. It holds 5 reactions and 6 genes.
The model file names no subsystems; reactions are grouped by the subsystem or pathway that their identifiers have in BiGG, VMH, KEGG or MetaCyc, so a group may be only a fragment of its pathway.
Gene identifiers with a prefix, such as gvh:HMPREF9231_0976, appear to be sequence matches in KEGG and can belong to other species.

- Propionate + ATP <-> Propionyl phosphate + ADP in the cytosol. ATP:propanoate phosphotransferase (EC 2.7.2.1, 2.7.2.15), encoded by gvh:HMPREF9231_0976.
- Phosphate + Propionyl-CoA <-> CoA + Propionyl phosphate in the cytosol. PTAALT-RXN (EC 2.3.1.-, 2.3.1.222, 2.3.1.8), encoded by gvh:HMPREF9231_0975.
- 2-Hydroxybutyrate + NAD <-> 2-Oxobutyrate + NADH + H+ in the cytosol. 2-Hydroxybutyrate:NAD+ oxidoreductase (EC 1.1.1.27), encoded by gvg:HMPREF0421_20527 or gvh:HMPREF9231_0845.
- CoA + 2-Oxobutyrate <-> Formate + Propionyl-CoA in the cytosol. 2-Oxobutanoate formate lyase (EC 2.3.1.-, 2.3.1.54), encoded by gvg:HMPREF0421_20633.
- 1,2-Propanediol + NAD <-> NADH + H+ + L-Lactaldehyde in the cytosol. Propane-1,2-diol:NAD+ oxidoreductase (EC 1.1.1.77), encoded by gvh:HMPREF9231_0868.